One subsystem of AGORA2 Fusobacterium nucleatum subsp animalis D11, a genome-scale metabolic model of Fusobacterium nucleatum subsp animalis D11, version 2.01: 16 reactions and 4 genes.

1. 2-hydroxyglutarate dehydrogenase, EC 1.1.99.2
   2-Oxoglutarate + H+ + NADH <-> 2-hydroxyglutarate + NAD+  (cytosol)

2. (E)-Glutaconate CoA-transferase (2-hydroxyglutarate), EC 2.8.3.12
   2-hydroxyglutarate + Acetyl-CoA + H+ <-> 2-hydroxyglutaryl-CoA + Acetate  (cytosol)

3. 2-hydroxyglutaryl-CoA dehydratase
   2-hydroxyglutaryl-CoA -> Glutaconoyl-CoA + H2O  (cytosol)

4. Glutaconyl-CoA decarboxylase, periplasmatic
   Glutaconoyl-CoA [cytosol] + Sodium [cytosol] -> crotonoyl-CoA(4-) [cytosol] + CO2 [cytosol] + Sodium [periplasm]

5. acyl-CoA dehydrogenase (butanoyl-CoA)
   crotonoyl-CoA(4-) + H+ + NADH -> Butanoyl-CoA + NAD+  (cytosol)

6. butyrate---acetoacetate CoA-transferase, EC 2.8.3.9
   Acetoacetate + Butanoyl-CoA <-> Acetoacetyl-CoA + Butyrate  (cytosol)
   Genes: 556264.3.peg.534 and 556264.3.peg.535

7. acetoacetyl-CoA reductase reversible
   Acetoacetyl-CoA + H+ + NADPH -> (S)-3-hydroxybutanoyl-CoA(4-) + NADP+  (cytosol)
   Genes: 556264.3.peg.775

8. Butanal:NAD+ oxidoreductase, EC 1.2.1.10, 1.2.1.57, 1.2.1.87
   Butanal + CoA + NAD+ <-> Butanoyl-CoA + H+ + NADH  (cytosol)

9. Butyryl-CoA:acetate CoA-transferase, EC 2.8.3.8
   Acetate + Butanoyl-CoA -> Acetyl-CoA + Butyrate  (cytosol)

10. 3-keto-5-aminohexanoate cleavage enzyme
   3-keto-5-aminohexanoate + Acetyl-CoA -> L-3-Aminobutyryl-CoA + Acetoacetate  (cytosol)

11. acetyl-CoA: 4-hydroxybutanoate CoA transferase, EC 2.8.3.-
   4-Hydroxybutanoate + Acetyl-CoA <-> 4-Hydroxybutyryl-CoA + Acetate  (cytosol)
   Genes: 556264.3.peg.30

12. (E)-Glutaconate CoA-transferase (glutarate), EC 2.8.3.12
   Acetyl-CoA + Glutarate <-> Acetate + glutaryl-CoA(5-)  (cytosol)

13. Glutaryl-CoA dehydrogenase, EC 1.3.99.32
   FAD + glutaryl-CoA(5-) + H+ -> FADH2 + Glutaconoyl-CoA  (cytosol)

14. glutaryl-CoA dehydrogenase, EC 1.3.8.6
   FAD + glutaryl-CoA(5-) + H+ -> crotonoyl-CoA(4-) + CO2 + FADH2  (cytosol)

15. Conversion of crotonoyl-CoA to butyryl-CoA by Bcd-Etf complex
   crotonoyl-CoA(4-) + Oxidized ferredoxin + 2 H+ + 2 NADH <-> Butanoyl-CoA + Reduced ferredoxin + 2 NAD+  (cytosol)

16. Ferredoxin:NAD oxidoreductase, generating a proton motive force, periplasmatic
   Reduced ferredoxin [cytosol] + NAD+ [cytosol] <-> Oxidized ferredoxin [cytosol] + H+ [periplasm] + NADH [cytosol]

Subsystem: Butanoate metabolism